208480.4 (emmamglass/ProbioticsAndWomensHealth): Peptidoglycan biosynthesis
Organism: Bowdeniella nasicola
8 reactions and 8 genes.
The model file names no subsystems; reactions are grouped by the subsystem or pathway that their identifiers have in BiGG, VMH, KEGG or MetaCyc, so a group may be only a fragment of its pathway.
The model names genes by KEGG entries, such as slac:SKTS_14590. These are probably homologs, not this organism's own genes.

1. Udp-N-Acetylmuramoyl-L-Alanyl-D-Glutamyl-L-Lysine:Alanyl-D-Alanine Ligase (Adp-Forming) (rxn03140_c), EC 6.3.2.10
   UDP-N-acetylmuramoyl-L-alanyl-D-glutamyl-L-lysine + ATP + Ala-Ala <-> UDP-N-acetylmuramoyl-L-alanyl-D-glutamyl-L-lysyl-D-alanyl-D-alanine + ADP + Phosphate + H+  (cytosol)
   Genes: slac:SKTS_14590 or gez:FE251_05330 or hmo:HM1_1592

2. Undecaprenyl-diphosphate phosphohydrolase (rxn03901_c), EC 3.6.1.27
   Bactoprenyl diphosphate + H2O -> Phosphate + 2 H+ + Undecaprenylphosphate  (cytosol)
   Genes: asla:NCTC11923_00746 or gez:FE251_06840

3. Udpmurac(Oyl-L-Ala-D-Gamma-Glu-L-Lys-D-Ala-D-Ala):Undecaprenyl-Phosphate Phospho-N-Acetylmuramoyl-Pentapeptide-Transferase (rxn03903_c), EC 2.7.8.13
   UDPMurAc(oyl-L-Ala-D-gamma-Glu-L-Lys-D-Ala-D-Ala) + Undecaprenylphosphate <-> MurAc(oyl-L-Ala-D-gamma-Glu-L-Lys-D-Ala-D-Ala)-diphospho- undecaprenol + UMP  (cytosol)
   Genes: gez:FE251_05335

4. Udp-N-Acetylmuramoyl-L-Alanyl-Gamma-D-Glutamyl-Meso-2,6-Diaminopimeloyl-D-Alanyl-D-Alanine:Undecaprenyl-Phosphate Phospho-N-Acetylmuramoyl-Pentapeptide-Transferase (rxn03904_c), EC 2.7.8.13
   Undecaprenylphosphate + UDP-N-acetylmuramoyl-L-alanyl-D-glutamyl-6-carboxy-L-lysyl-D-alanyl- D-alanine <-> Undecaprenyl-diphospho-N-acetylmuramoyl-L-alanyl-D-glutamyl-meso-2-6-diaminopimeloyl-D-alanyl-D-alanine + UMP  (cytosol)
   Genes: gez:FE251_05335

5. Udp-N-Acetyl-D-Glucosamine:Undecaprenyl-Diphospho-N-Acetylmuramoyl-L-Alanyl-Gamma-D-Glutamyl-Meso-2,6-Diaminopimeloyl-D-Alanyl-D-Alanine 4-Beta-N-Acetylglucosaminlytransferase (rxn03408_c), EC 2.4.1.227
   Undecaprenyl-diphospho-N-acetylmuramoyl-L-alanyl-D-glutamyl-meso-2-6-diaminopimeloyl-D-alanyl-D-alanine + UDP-N-acetylglucosamine <-> Undecaprenyl-diphospho-N-acetylmuramoyl--N-acetylglucosamine-L-ala-D-glu-meso-2-6-diaminopimeloyl-D-ala-D-ala + UDP  (cytosol)
   Genes: lxy:O159_16300 or bcv:Bcav_2410

6. Udp-N-Acetyl-D-Glucosamine:N-Acetyl-Alpha-D-Muramyl(Oyl-L-Ala-Gamma-D-Glu-L-Lys-D-Ala-D-Ala)-Diphosphoundecaprenol 4-Beta-N-Acetylglucosaminlytransferase (rxn03933_c), EC 2.4.1.227
   UDP-N-acetylglucosamine + MurAc(oyl-L-Ala-D-gamma-Glu-L-Lys-D-Ala-D-Ala)-diphospho- undecaprenol <-> Undecaprenyl-diphospho-N-acetylmuramoyl-(N-acetylglucosamine)-L-alanyl-gamma-D-glutamyl-L-lysyl-D-alanyl-D-alanine + UDP  (cytosol)
   Genes: lxy:O159_16300 or bcv:Bcav_2410

7. UDP-N-acetylmuramoyl-L-alanyl-D-glutamate:L-lysine ligase (rxn02010_c), EC 6.3.2.7
   ATP + L-Lysine + UDP-N-acetylmuramoyl-L-alanyl-D-glutamate -> UDP-N-acetylmuramoyl-L-alanyl-gamma-D-glutamyl-L-lysine + ADP + Phosphate + H+  (cytosol)

8. UDP-N-acetylmuramoyl-L-alanyl-D-glutamyl-L-lysine:alanyl-D-alanine (rxn03141_c), EC 6.3.2.10
   UDP-N-acetylmuramoyl-L-alanyl-gamma-D-glutamyl-L-lysine + ATP + Ala-Ala -> UDPMurAc(oyl-L-Ala-D-gamma-Glu-L-Lys-D-Ala-D-Ala) + ADP + Phosphate + H+  (cytosol)